One subsystem of AGORA2 Enterococcus faecalis ATCC 10100, a genome-scale metabolic model of Enterococcus faecalis ATCC 10100, version 2.01: 5 reactions and 10 genes.

1. O-Acylcarnitine acylhydrolase
   H2O + O-Acylcarnitine <-> R total + L-Carnitine + H+  (cytosol)
   Genes: WP_002355326.1 or WOW_RS12455

2. Acetyl Coenzyme A Carboxylase, EC 6.4.1.2
   Acetyl-CoA + ATP + Bicarbonate -> ADP + H+ + Malonyl-CoA + phosphate  (cytosol)
   Genes: WOW_RS03630

3. Malonyl Coenzyme A-Acp Transacylase, EC 2.3.1.85
   acyl carrier protein + Malonyl-CoA <-> CoA + Malonyl-[acyl-carrier protein]  (cytosol)
   Genes: WOW_RS15935 or WP_002356280.1

4. Acetyl Coenzyme A Acp Transacylase, EC 2.3.1.38
   acyl carrier protein + Acetyl-CoA <-> Acetyl-ACP + CoA  (cytosol)
   Genes: WOW_RS15950 and (WOW_RS04875 or WOW_RS15925)

5. Palmitoyl-CoA:retinol O-acyltransferase
   O2 + Palmitoyl-CoA (n-C16:0CoA) + All-trans-Retinol -> Retinyl Palmitate + CoA + H2O  (cytosol)
   Genes: WOW_RS07875 or WP_002355836.1

Subsystem: Fatty acid oxidation